bin_013 (David-Lee86/min-com-choc): ppGpp biosynthesis
Organism: an organism or community that the file does not name
6 reactions and 8 genes.

reaction | equation | compartment | EC | gene rule | PMID
GDPKIN-RXN: ATP:nucleoside-diphosphate phosphatransferase | ATP + GDP -> ADP + GTP | cytosol | - | bin_013_contig16_44889_45344_- | -
GDPPYPHOSKIN-RXN: GDP diphosphokinase | ATP + GDP -> AMP + ppGpp + H+ | cytosol | - | (bin_013_contig20_13138_13503_-) or (bin_013_contig20_13548_15257_-) | -
PPGPPSYN-RXN: Guanosine-3',5'-bis(diphosphate) 3'-pyrophosphohydrolase | ppGpp + H2O -> diphosphate + GDP | cytosol | - | (bin_013_contig20_13138_13503_-) or (bin_013_contig20_13548_15257_-) | -
GTPPYPHOSKIN-RXN: ATP:GTP 3'-pyrophosphotransferase | ATP + GTP -> pppGpp + AMP + H+ | cytosol | - | (bin_013_contig20_13138_13503_-) or (bin_013_contig20_13548_15257_-) | -
RXN0-6427: guanosine 3'-diphosphate 5'-triphosphate 3'-diphosphatase | pppGpp + H2O -> GTP + diphosphate | cytosol | - | (bin_013_contig20_13138_13503_-) or (bin_013_contig20_13548_15257_-) | -
PPPGPPHYDRO-RXN: Guanosine 3'-diphosphate 5'-triphosphate 5'-phosphohydrolase | H2O + pppGpp -> H+ + phosphate + ppGpp | cytosol | - | (bin_013_contig18_127979_128311_-) or (bin_013_contig18_128353_128997_-) or (bin_013_contig16_6486_7322_+) or (bin_013_contig16_7382_8113_+) or (bin_013_contig19_61351_61542_+) | -

Genes: bin_013_contig16_44889_45344_-, bin_013_contig20_13138_13503_-, bin_013_contig20_13548_15257_-, bin_013_contig18_127979_128311_-, bin_013_contig18_128353_128997_-, bin_013_contig16_6486_7322_+, bin_013_contig16_7382_8113_+, bin_013_contig19_61351_61542_+